Biosynthesis of vancomycin group antibiotics in Streptococcus suis ST3
Subsystem of Path2Models BMID000000140480, a genome-scale metabolic model of Streptococcus suis ST3. It holds 1 reaction and 2 genes.
The model assigns no subsystems; reactions are grouped by the KEGG pathway of their KEGG reaction, so a group may be only a fragment of its pathway. Arrows are two-way because the pipeline did not curate directions.

1. dTDPglucose 4,6-hydro-lyase, EC 4.2.1.46
   H2O + dTDP-4-dehydro-6-deoxy-alpha-D-glucose <=> dTDP-alpha-D-glucose  (intracellular)
   Genes: SSUST3_0688 or MetaCyc_GHXD_725_MONOMER